Sphingolipid metabolism in Saccharomyces cerevisiae S288C
Subsystem of Saccharomyces cerevisiae S288c (matthiaskoenig/cy3sbml), a genome-scale metabolic model of Saccharomyces cerevisiae S288C. It holds 37 reactions and 14 genes.
The model file names no subsystems; reactions are grouped by the subsystem or pathway that their identifiers have in BiGG, VMH, KEGG or MetaCyc, so a group may be only a fragment of its pathway.

1. R serine C - palmitoyltransferase (SERPT), EC 2.3.1.50
   L-Serine + Palmitoyl-CoA (n-C16:0CoA) + H+ → CO2 + CoA + M 3 Dehydrosphinganine -  (cytosol)
   Genes: LCB2 and LCB1

2. R 3 Dehydrosphinganine - reductase (3DSPHR), EC 1.1.1.102
   NADPH + H+ + M 3 Dehydrosphinganine - → M Sphinganine - + NADP+  (cytosol)
   Genes: TSC10

3. R Ceramide 1 - synthase-24C (CERS124)
   M tetracosanoyl CoA- n - C240CoA-C45H78N7O17P3S + M Sphinganine - → M Ceramide 1-Sphinganinen - C240-C42H85NO3 + H+ + CoA  (cytosol)

4. Ceramide 1 hydroxylase  24C (CERH124_copy1)
   O2 + M Ceramide 1-Sphinganinen - C240-C42H85NO3 + NADPH + H+ → H2O + M Ceramide 2-Phytosphingosinen - C240-C42H85NO4 + NADP+  (cytosol)
   Genes: SUR2

5. R Ceramide 3 - synthase-24C (CERS324)
   O2 + NADPH + H+ + M Ceramide 2-Phytosphingosinen - C240-C42H85NO4 → H2O + NADP+ + M Ceramide 3-Phytosphingosinen - C240OH-C42H85NO5  (cytosol)
   Genes: SCS7

6. R Inositol phosphorylceramide synthase-ceramide 3-24C- yeast - specific (IPCS324_SC)
   0.01 M phosphatidyl 1D myo inositol-yeast specific - + M Ceramide 3-Phytosphingosinen - C240OH-C42H85NO5 → 0.01 M Inositol phosphorylceramide-ceramide 3-24C- yeast specific - + 0.01 M 1 2 Diacylglycerol-yeast specific -  (cytosol)
   Genes: AUR1

7. R mannose inositol phosphorylceramide synthase-ceramide 3-24C- yeast - specific (MIPCS324_SC)
   GDP-D-mannose + 0.01 M Inositol phosphorylceramide-ceramide 3-24C- yeast specific - → H+ + GDP + 0.01 M mannose inositol phosphorylceramide-ceramide 3-24C- yeast specific -  (cytosol)
   Genes: CSG2 or SUR1

8. R mannose-inositol P 2 ceramide synthase-ceramide 3-24C- yeast - specific (MIP2CS324_SC)
   0.01 M mannose inositol phosphorylceramide-ceramide 3-24C- yeast specific - + 0.01 M phosphatidyl 1D myo inositol-yeast specific - → 0.01 M mannose-inositol P 2 ceramide-ceramide 3-24C- yeast specific - + 0.01 M 1 2 Diacylglycerol-yeast specific -  (cytosol)
   Genes: IPT1

9. R Inositol phosphorylceramide synthase-ceramide 2-24C- yeast - specific (IPCS224_SC)
   M Ceramide 2-Phytosphingosinen - C240-C42H85NO4 + 0.01 M phosphatidyl 1D myo inositol-yeast specific - → 0.01 M Inositol phosphorylceramide-ceramide 2-24C- yeast specific - + 0.01 M 1 2 Diacylglycerol-yeast specific -  (cytosol)
   Genes: AUR1

10. R mannose inositol phosphorylceramide synthase-ceramide 2-24C- yeast - specific (MIPCS224_SC)
   0.01 M Inositol phosphorylceramide-ceramide 2-24C- yeast specific - + GDP-D-mannose → 0.01 M mannose inositol phosphorylceramide-ceramide 2-24C- yeast specific - + H+ + GDP  (cytosol)
   Genes: CSG2 or SUR1

11. R mannose-inositol P 2 ceramide synthase-ceramide 2-26C- yeast - specific (MIP2CS224_SC)
   0.01 M mannose inositol phosphorylceramide-ceramide 2-24C- yeast specific - + 0.01 M phosphatidyl 1D myo inositol-yeast specific - → 0.01 M mannose-inositol P 2 ceramide-ceramide 2-24C- yeast specific - + 0.01 M 1 2 Diacylglycerol-yeast specific -  (cytosol)
   Genes: IPT1

12. Ceramide 1 hydroxylase  24C (CERH124_copy2)
   O2 + M Ceramide 1-Sphinganinen - C240-C42H85NO3 + NADPH + H+ → H2O + M Ceramide 2-Phytosphingosinen - C240-C42H85NO4 + NADP+  (cytosol)
   Genes: SCS7

13. R Inositol phosphorylceramide synthase-ceramide 1-24C- yeast - specific (IPCS124_SC)
   M Ceramide 1-Sphinganinen - C240-C42H85NO3 + 0.01 M phosphatidyl 1D myo inositol-yeast specific - → 0.01 M Inositol phosphorylceramide-ceramide 1-24C- yeast specific - + 0.01 M 1 2 Diacylglycerol-yeast specific -  (cytosol)
   Genes: AUR1

14. R mannose inositiol phophorylceramide synthase-ceramide 1-24C- yeast - specific (MIPCS124_SC)
   GDP-D-mannose + 0.01 M Inositol phosphorylceramide-ceramide 1-24C- yeast specific - → H+ + 0.01 M mannose inositol phosphorylceramide-ceramide 1-24C- yeast specific - + GDP  (cytosol)
   Genes: CSG2 or SUR1

15. R mannose-inositol P 2 ceramide synthase-ceramide 1-24C- yeast - specific (MIP2CS124_SC)
   0.01 M phosphatidyl 1D myo inositol-yeast specific - + 0.01 M mannose inositol phosphorylceramide-ceramide 1-24C- yeast specific - → 0.01 M mannose-inositol P 2 ceramide-ceramide 1-24C- yeast specific - + 0.01 M 1 2 Diacylglycerol-yeast specific -  (cytosol)
   Genes: IPT1

16. R Ceramide 1 - synthase-26C (CERS126)
   M Hexacosanoyl CoA-n - C260CoA-C47H82N7O17P3S + M Sphinganine - → H+ + CoA + M Ceramide 1-Sphinganinen - C260-C44H89NO3  (cytosol)

17. Ceramide 1 hydroxylase  26C (CERH126_copy1)
   H+ + NADPH + O2 + M Ceramide 1-Sphinganinen - C260-C44H89NO3 → H2O + M Ceramide 2-Phytosphingosinen - C260-C44H89NO4 + NADP+  (cytosol)
   Genes: SUR2

18. R Ceramide 3 - synthase-26C (CERS326)
   H+ + M Ceramide 2-Phytosphingosinen - C260-C44H89NO4 + O2 + NADPH → H2O + M Ceramide 3-Phytosphingosinen - C260OH-C44H89NO5 + NADP+  (cytosol)
   Genes: SCS7

19. R Inositol phosphorylceramide synthase-ceramide 3-26C- yeast - specific (IPCS326_SC)
   M Ceramide 3-Phytosphingosinen - C260OH-C44H89NO5 + 0.01 M phosphatidyl 1D myo inositol-yeast specific - → 0.01 M Inositol phosphorylceramide-ceramide 3-26C- yeast specific - + 0.01 M 1 2 Diacylglycerol-yeast specific -  (cytosol)
   Genes: AUR1

20. R mannose inositol phosphorylceramide synthase-ceramide 3-26C- yeast - specific (MIPCS326_SC)
   GDP-D-mannose + 0.01 M Inositol phosphorylceramide-ceramide 3-26C- yeast specific - → H+ + 0.01 M mannose inositol phosphorylceramide-ceramide - 3-26C-C5600H10900N100O1800P100 + GDP  (cytosol)
   Genes: CSG2 or SUR1

21. R mannose-inositol P 2 ceramide synthase-ceramide 3-26C- yeast - specific (MIP2CS326_SC)
   0.01 M phosphatidyl 1D myo inositol-yeast specific - + 0.01 M mannose inositol phosphorylceramide-ceramide - 3-26C-C5600H10900N100O1800P100 → 0.01 M mannose-inositol P 2 ceramide-ceramide 3-26C- yeast specific - + 0.01 M 1 2 Diacylglycerol-yeast specific -  (cytosol)
   Genes: IPT1

22. R Inositol phosphoryceramide synthase-ceramide 2-26C- yeast - specific (IPCS226_SC)
   M Ceramide 2-Phytosphingosinen - C260-C44H89NO4 + 0.01 M phosphatidyl 1D myo inositol-yeast specific - → 0.01 M Inositol phosphorylceramide-ceramide 2-26C- yeast specific - + 0.01 M 1 2 Diacylglycerol-yeast specific -  (cytosol)
   Genes: AUR1

23. R mannose inositol phosphorylceramide synthase-ceramide 2-26C- yeast - specific (MIPCS226_SC)
   GDP-D-mannose + 0.01 M Inositol phosphorylceramide-ceramide 2-26C- yeast specific - → 0.01 M mannose inositol phosphorylceramide-ceramide 2-26C- yeast specific - + H+ + GDP  (cytosol)
   Genes: SUR1 or CSG2

24. R mannose-inositol P 2 ceramide synthase-ceramide 2-24C- yeast - specific (MIP2CS226_SC)
   0.01 M mannose inositol phosphorylceramide-ceramide 2-26C- yeast specific - + 0.01 M phosphatidyl 1D myo inositol-yeast specific - → 0.01 M mannose-inositol P 2 ceramide-ceramide 2-26C- yeast specific - + 0.01 M 1 2 Diacylglycerol-yeast specific -  (cytosol)
   Genes: IPT1

25. Ceramide 1 hydroxylase  26C (CERH126_copy2)
   H+ + NADPH + O2 + M Ceramide 1-Sphinganinen - C260-C44H89NO3 → H2O + M Ceramide 2-Phytosphingosinen - C260-C44H89NO4 + NADP+  (cytosol)
   Genes: SCS7

26. R Inositol phosphorylceramide synthase-ceramide 1-26C- yeast - specific (IPCS126_SC)
   0.01 M phosphatidyl 1D myo inositol-yeast specific - + M Ceramide 1-Sphinganinen - C260-C44H89NO3 → 0.01 M Inositol phosphorylceramide-ceramide 1-26C- yeast specific - + 0.01 M 1 2 Diacylglycerol-yeast specific -  (cytosol)
   Genes: AUR1

27. R mannose inositol phosphorylceramide synthase-ceramide 1-26C- yeast - specific (MIPCS126_SC)
   GDP-D-mannose + 0.01 M Inositol phosphorylceramide-ceramide 1-26C- yeast specific - → H+ + 0.01 M mannose inositol phosphorylceramide-ceramide 1-26C- yeast specific - + GDP  (cytosol)
   Genes: SUR1 or CSG2

28. R mannose-inositol P 2 ceramide synthase-ceramide 1-26C- yeast - specific (MIP2CS126_SC)
   0.01 M mannose inositol phosphorylceramide-ceramide 1-26C- yeast specific - + 0.01 M phosphatidyl 1D myo inositol-yeast specific - → 0.01 M mannose-inositol P 2 ceramide-ceramide 1-26C- yeast specific - + 0.01 M 1 2 Diacylglycerol-yeast specific -  (cytosol)
   Genes: IPT1

29. R Phytosphingosine - synthesis (PSPHS), EC 1.14.13.169
   O2 + H+ + NADPH + M Sphinganine - → H2O + NADP+ + M Phytosphingosine -  (cytosol)
   Genes: SUR2

30. R Ceramide 2 - synthase-24C (CERS224)
   M tetracosanoyl CoA- n - C240CoA-C45H78N7O17P3S + M Phytosphingosine - → H+ + M Ceramide 2-Phytosphingosinen - C240-C42H85NO4 + CoA  (cytosol)

31. R Ceramide 2 - synthase-26C (CERS226)
   M Hexacosanoyl CoA-n - C260CoA-C47H82N7O17P3S + M Phytosphingosine - → M Ceramide 2-Phytosphingosinen - C260-C44H89NO4 + H+ + CoA  (cytosol)

32. R sphingolipid long chain base - kinase-phytosphingosine (SLCBK2), EC 2.7.1.91
   ATP + M Phytosphingosine - → ADP + H+ + M Phytosphingosine 1 phosphate -  (cytosol)
   Genes: LCB4 or LCB5

33. R phytosphingosine phosphate - lyase (PSPHPL), EC 4.1.2.27
   M Phytosphingosine 1 phosphate - → M 2 Hydroxy hexadecanal - + M Ethanolamine phosphate -  (cytosol)
   Genes: DPL1

34. SBPP2, EC 3.1.3
   H2O + M Phytosphingosine 1 phosphate - → Phosphate + M Phytosphingosine -  (cytosol)
   Genes: YSR3 or LCB3

35. R sphingolipid long chain base - kinase-sphinganine (SLCBK1), EC 2.7.1.91
   M Sphinganine - + ATP → H+ + ADP + M Sphinganine 1 phosphate -  (cytosol)
   Genes: LCB5 or LCB4

36. Sphinganine 1-phosphate phosphatase (SBPP1), EC 3.1.3, 3.1.3.-, 3.1.3.4
   H2O + M Sphinganine 1 phosphate - → Phosphate + M Sphinganine -  (cytosol)
   Genes: LCB3 or YSR3

37. R sphinganine phosphate - lyase (SPHPL), EC 4.1.2.27
   M Sphinganine 1 phosphate - → M Hexadecanal - + M Ethanolamine phosphate -  (cytosol)
   Genes: DPL1

Genes: TSC10, SUR2, SCS7, AUR1, IPT1, CSG2, SUR1, DPL1, LCB3, YSR3, LCB2, LCB1, LCB5, LCB4